melibiose degradation in an organism or community that the file does not name
Subsystem of ecoli (jotech/gapseq), a genome-scale metabolic model of an organism or community that the file does not name. It holds 31 reactions and 1 gene.

1. Galactosylglycerol galactohydrolase (rxn00819_c0), EC 3.2.1.22
   H2O + Galactosylglycerol => Glycerol + Galactose  (cytosol)
   Genes: NP_418543.1

2. 3-O-alpha-D-Galactosyl-1D-myo-inositol galactohydrolase (rxn00890_c0), EC 3.2.1.22
   H2O + Galactinol => Galactose + L-Inositol  (cytosol)
   Genes: NP_418543.1

3. Epimelibiose galactohydrolase (rxn00977_c0), EC 3.2.1.22
   H2O + Epimelibiose => Galactose + D-Mannose  (cytosol)
   Genes: NP_418543.1

4. Melibiitol galactohydrolase (rxn02093_c0), EC 3.2.1.22
   H2O + Melibiitol => Sorbitol + Galactose  (cytosol)
   Genes: NP_418543.1

5. D-Galactosyl-D-galactosyl-D-glucosyl-N-acylsphingosine (rxn02492_c0), EC 3.2.1.22
   H2O + D-Galactosyl-D-galactosyl-D-glucosyl-N-acylsphingosine => Galactose + LacCer  (cytosol)
   Genes: NP_418543.1

6. a-galactosidase (stachyose) (rxn02596_c0), EC 3.2.1.22
   H2O + Stachyose => Galactose + Melitose  (cytosol)
   Genes: NP_418543.1

7. Raffinose galactohydrolase (rxn00818_c0), EC 3.2.1.22
   H2O + Melitose => Sucrose + Galactose  (cytosol)
   Genes: NP_418543.1

8. Raffinose galactohydrolase (rxn15140_c0), EC 3.2.1.22
   H2O + Melitose => Sucrose + beta D-Galactose  (cytosol)
   Genes: NP_418543.1

9. Raffinose galactohydrolase (rxn15141_c0), EC 3.2.1.22
   H2O + Melitose => Sucrose + alpha-D-Galactose  (cytosol)
   Genes: NP_418543.1

10. alpha-galactosidase, putative / melibiase, putative / alpha-D-galactoside galactohydrolase, putative (rxn02822_c0), EC 3.2.1.22
   H2O + Digalactosylceramide <=> Galactose + Cerebroside  (cytosol)
   Genes: NP_418543.1

11. alpha-galactosidase, putative / melibiase, putative / alpha-D-galactoside galactohydrolase, putative (rxn06701_c0), EC 3.2.1.22
   H2O + DGDG <=> Galactose + MGDG  (cytosol)
   Genes: NP_418543.1

12. rxn03838 (rxn03838_c0), EC 3.2.1.22
   H2O + Manninotriose => Galactose + Melibiose  (cytosol)
   Genes: NP_418543.1

13. melibiose galactohydrolase (rxn00817_c0), EC 3.2.1.22
   H2O + Melibiose => D-Glucose + Galactose  (cytosol)
   Genes: NP_418543.1

14. alpha-D-galactosidase (rxn15138_c0), EC 3.2.1.22
   H2O + Melibiose => beta-D-Glucose + alpha-D-Galactose  (cytosol)
   Genes: NP_418543.1

15. melibiose galactohydrolase (rxn15139_c0), EC 3.2.1.22
   H2O + Melibiose => ALPHA-D-GLUCOSE + alpha-D-Galactose  (cytosol)
   Genes: NP_418543.1

16. Digalactosylceramide galactohydrolase (rxn11587_c0), EC 3.2.1.22
   H2O + Digalactosylceramide => Galactose + Cerebroside  (cytosol)
   Genes: NP_418543.1

17. Digalactosyl-diacylglycerol galactohydrolase (rxn11609_c0), EC 3.2.1.22
   H2O + DGDG => Galactose + MGDG  (cytosol)
   Genes: NP_418543.1

18. Galactosylglycerol galactohydrolase (rxn15142_c0), EC 3.2.1.22
   H2O + Galactosylglycerol => Glycerol + beta D-Galactose  (cytosol)
   Genes: NP_418543.1

19. Galactosylglycerol galactohydrolase (rxn15143_c0), EC 3.2.1.22
   H2O + Galactosylglycerol => Glycerol + alpha-D-Galactose  (cytosol)
   Genes: NP_418543.1

20. 1-alpha-D-Galactosyl-myo-inositol galactohydrolase (rxn15152_c0), EC 3.2.1.22
   H2O + Galactinol => L-Inositol + beta D-Galactose  (cytosol)
   Genes: NP_418543.1

21. 1-alpha-D-Galactosyl-myo-inositol galactohydrolase (rxn15153_c0), EC 3.2.1.22
   H2O + Galactinol => L-Inositol + alpha-D-Galactose  (cytosol)
   Genes: NP_418543.1

22. Epimelibiose galactohydrolase (rxn15179_c0), EC 3.2.1.22
   H2O + Epimelibiose => alpha-D-Galactose + ALPHA-D-MANNOSE  (cytosol)
   Genes: NP_418543.1

23. Melibiitol galactohydrolase (rxn15379_c0), EC 3.2.1.22
   H2O + Melibiitol => Sorbitol + beta D-Galactose  (cytosol)
   Genes: NP_418543.1

24. Melibiitol galactohydrolase (rxn15380_c0), EC 3.2.1.22
   H2O + Melibiitol => Sorbitol + alpha-D-Galactose  (cytosol)
   Genes: NP_418543.1

25. R03634 (rxn15417_c0), EC 3.2.1.22
   H2O + Stachyose => Melitose + beta D-Galactose  (cytosol)
   Genes: NP_418543.1

26. R03634 (rxn15418_c0), EC 3.2.1.22
   H2O + Stachyose => Melitose + alpha-D-Galactose  (cytosol)
   Genes: NP_418543.1

27. Digalactosylceramide galactohydrolase (rxn15444_c0), EC 3.2.1.22
   H2O + Digalactosylceramide => beta D-Galactose + Cerebroside  (cytosol)
   Genes: NP_418543.1

28. Digalactosylceramide galactohydrolase (rxn15445_c0), EC 3.2.1.22
   H2O + Digalactosylceramide => Cerebroside + alpha-D-Galactose  (cytosol)
   Genes: NP_418543.1

29. Digalactosyl-diacylglycerol galactohydrolase (rxn15468_c0), EC 3.2.1.22
   H2O + 2,3-Di-O-acyl-1-O-(6-O-alpha-D-galactosyl-beta-D-galactosyl)-D- glycerol => beta D-Galactose + MGDG  (cytosol)
   Genes: NP_418543.1

30. Digalactosyl-diacylglycerol galactohydrolase (rxn15469_c0), EC 3.2.1.22
   H2O + 2,3-Di-O-acyl-1-O-(6-O-alpha-D-galactosyl-beta-D-galactosyl)-D- glycerol => MGDG + alpha-D-Galactose  (cytosol)
   Genes: NP_418543.1

31. R05549 (rxn15541_c0), EC 3.2.1.22
   H2O + Manninotriose => Melibiose + alpha-D-Galactose  (cytosol)
   Genes: NP_418543.1